AGORA2 Escherichia coli KTE210: Unassigned
Organism: Escherichia coli KTE210
5 reactions and 9 genes.

- ATP + H+ + Propionate => Propinol adenylate + Diphosphate in the cytosol. Propanoate:CoA ligase (AMP-forming) irreversible, encoded by WP_000078239.1 or A15U_RS21650.
- Propinol adenylate + CoA <=> AMP + H+ + Propanoyl-CoA in the cytosol. Propinol Adenylate:Coa Ligase (AMP-Forming) Ec:6.2.1.17 Ec:6.2.1.1, encoded by A15U_RS21650 or WP_000078239.1. MetaNetX MNXR5630.
- ATP + D-glycerate => 3-Phospho-D-glycerate + ADP + H+ in the cytosol. ATP:(R)-Glycerate 3-Phosphotransferase Ec:2.7.1.31, encoded by (A15U_RS17475 or WP_001315307.1 or WP_001299416.1) or (WP_000789751.1 or A15U_RS08090 or A15U_RS12020). MetaNetX MNXR2756.
- Isocitrate + NADP+ <=> oxalatosuccinate(3-) + H+ + NADPH in the cytosol. Isocitrate:NADP+ Oxidoreductase (Decarboxylating) Ec:1.1.1.42, encoded by A15U_RS14060. KEGG R01899; MetaNetX MNXR105340.
- oxalatosuccinate(3-) + H+ => 2-Oxoglutarate + CO2 in the cytosol. Oxalosuccinate:NADP+ Oxidoreductase (Decarboxylating) Ec:1.1.1.42, encoded by A15U_RS14060. KEGG R00268; MetaNetX MNXR105305.